GCA_000012845.1 (dienerlab/2026_strain_course): L-tyrosine degradation V (Stickland reaction)
Organism: an organism or community that the file does not name
19 reactions and 3 genes.

1. Phenyllactate:NAD+ oxidoreductase (rxn00997_c0), EC 1.1.1.110
   NAD + PLCT ⇌ H+ + NADH + Phenylpyruvate  (cytosol)
   Genes: CP000140_1_1074

2. L-Phenylalanine:2-oxoglutarate aminotransferase (rxn00493_c0), EC 2.6.1.1, 2.6.1.57, 2.6.1.27
   2-Oxoglutarate + L-Phenylalanine ⇌ L-Glutamate + Phenylpyruvate  (cytosol)
   Genes: CP000140_1_1090 or CP000140_1_3526

3. L-Aspartate:2-oxoglutarate aminotransferase (rxn00260_c0), EC 2.6.1.1, 2.6.1.57, 2.6.1.27
   2-Oxoglutarate + L-Aspartate ⇌ L-Glutamate + Oxaloacetate  (cytosol)
   Genes: CP000140_1_1090 or CP000140_1_3526

4. L-Tryptophan:2-oxoglutarate aminotransferase (rxn00483_c0), EC 2.6.1.1, 2.6.1.57, 2.6.1.27
   2-Oxoglutarate + L-Tryptophan ⇌ L-Glutamate + Indolepyruvate  (cytosol)
   Genes: CP000140_1_1090 or CP000140_1_3526

5. L-Tyrosine:2-oxoglutarate aminotransferase (rxn00527_c0), EC 2.6.1.1, 2.6.1.57, 2.6.1.27
   2-Oxoglutarate + L-Tyrosine ⇌ L-Glutamate + p-hydroxyphenylpyruvate  (cytosol)
   Genes: CP000140_1_1090 or CP000140_1_3526

6. L-Cysteine:2-oxoglutarate aminotransferase (rxn00647_c0), EC 2.6.1.1, 2.6.1.57, 2.6.1.27
   2-Oxoglutarate + L-Cysteine ⇌ L-Glutamate + Mercaptopyruvate  (cytosol)
   Genes: CP000140_1_1090 or CP000140_1_3526

7. L-Cysteate:2-oxoglutarate aminotransferase (rxn01757_c0), EC 2.6.1.1, 2.6.1.57, 2.6.1.27
   2-Oxoglutarate + L-Cysteate ⇌ L-Glutamate + 3-Sulfopyruvate  (cytosol)
   Genes: CP000140_1_1090 or CP000140_1_3526

8. 3-Sulfino-L-alanine:2-oxoglutarate aminotransferase (rxn01906_c0), EC 2.6.1.1, 2.6.1.57, 2.6.1.27
   2-Oxoglutarate + 3-Sulfinoalanine ⇌ L-Glutamate + 3-Sulfinopyruvate  (cytosol)
   Genes: CP000140_1_1090 or CP000140_1_3526

9. 5-Hydroxy-L-tryptophan:2-oxoglutarate aminotransferase (rxn01947_c0), EC 2.6.1.1, 2.6.1.57, 2.6.1.27
   2-Oxoglutarate + 5-Hydroxy-L-tryptophan ⇌ L-Glutamate + 5-Hydroxyindolepyruvate  (cytosol)
   Genes: CP000140_1_1090 or CP000140_1_3526

10. 2-keto-4-methylthiobutyrate transamination (rxn05108_c0), EC 2.6.1.1, 2.6.1.57, 2.6.1.27
   L-Glutamate + 4-methylthio 2-oxobutyrate ⇌ 2-Oxoglutarate + L-Methionine  (cytosol)
   Genes: CP000140_1_1090 or CP000140_1_3526

11. L-erythro-4-Hydroxyglutamate:2-oxoglutarate aminotransferase (rxn15507_c0), EC 2.6.1.1, 2.6.1.57, 2.6.1.27
   2-Oxoglutarate + (2S,4R)-2-amino-4-hydroxypentanedioate ⇌ L-Glutamate + (2R)-2-hydroxy-4-oxopentanedioate  (cytosol)
   Genes: CP000140_1_1090 or CP000140_1_3526

12. methionine aminotransferase (rxn11208_c0), EC 2.6.1.1, 2.6.1.57, 2.6.1.5, 2.6.1.27
   L-Tyrosine + 4-methylthio 2-oxobutyrate ⇌ L-Methionine + p-hydroxyphenylpyruvate  (cytosol)
   Genes: CP000140_1_1090 or CP000140_1_3526

13. 4-hydroxyphenyllactate:NAD+ oxidoreductase (rxn02392_c0), EC 1.1.1.110
   NAD + HPL ⇌ H+ + NADH + p-hydroxyphenylpyruvate  (cytosol)
   Genes: CP000140_1_1074

14. (R)-3-(4-hydroxyphenyl)lactate:NAD+ 2-oxidoreductase (rxn02393_c0), EC 1.1.1.110
   NAD + (R)-3-(4-Hydroxyphenyl)lactate ⇌ H+ + NADH + p-hydroxyphenylpyruvate  (cytosol)
   Genes: CP000140_1_1074

15. 4-Hydroxyphenyllactate:NADP+ oxidoreductase (rxn02394_c0), EC 1.1.1.110
   NADP + HPL ⇌ H+ + NADPH + p-hydroxyphenylpyruvate  (cytosol)
   Genes: CP000140_1_1074

16. (R)-3-(4-hydroxyphenyl)lactate:NADP+ 2-oxidoreductase (rxn02395_c0), EC 1.1.1.110
   NADP + (R)-3-(4-Hydroxyphenyl)lactate ⇌ H+ + NADPH + p-hydroxyphenylpyruvate  (cytosol)
   Genes: CP000140_1_1074

17. Indolelactate:NAD+ oxidoreductase (rxn01447_c0), EC 1.1.1.110
   NAD + Indolelactate ⇌ H+ + NADH + Indolepyruvate  (cytosol)
   Genes: CP000140_1_1074

18. L-arogenate:2-oxoglutarate aminotransferase (rxn01270_c0), EC 2.6.1.1, 2.6.1.57, 2.6.1.27
   Oxaloacetate + Pretyrosine ⇌ L-Aspartate + Prephenate  (cytosol)
   Genes: CP000140_1_1090 or CP000140_1_3526

19. Phenyllactate:NADP+ oxidoreductase (rxn00998_c0), EC 1.1.1.110
   NADP + PLCT ⇌ H+ + NADPH + Phenylpyruvate  (cytosol)
   Genes: CP000140_1_1074

Genes: CP000140_1_1090, CP000140_1_3526, CP000140_1_1074